Transport, extracellular in Prevotella pallens ATCC 700821
Subsystem of Prevotella_pallens_ATCC_700821 (opencobra/cobratoolbox), a genome-scale metabolic model of Prevotella pallens ATCC 700821. It holds 100 reactions and 23 genes.

1. 2-Demethylmenaquinone 8 uptake via ABC transporter
   2-Demethylmenaquinone 8 [extracellular space] + ATP [cytosol] + Water [cytosol] → 2-Demethylmenaquinone 8 [cytosol] + ADP [cytosol] + proton [cytosol] + hydrogenphosphate [cytosol]

2. 4-aminobenzoic acid transport via proton symport
   4-Aminobenzoate [extracellular space] + proton [extracellular space] → 4-Aminobenzoate [cytosol] + proton [cytosol]

3. Acetaldehyde Reversible Transport
   acetaldehyde [extracellular space] ⇌ acetaldehyde [cytosol]

4. Acetate Reversible Transport via Proton Symport
   acetate [extracellular space] + proton [extracellular space] ⇌ acetate [cytosol] + proton [cytosol]

5. adenine transport in via proton symport, reversible
   Adenine [extracellular space] + proton [extracellular space] ⇌ Adenine [cytosol] + proton [cytosol]

6. Adenosine Transport Cnt3
   Adenosine [extracellular space] + proton [extracellular space] ⇌ Adenosine [cytosol] + proton [cytosol]
   Genes: g.28900.CDS.1569

7. Adenosylcobalamin transport via ABC system
   Adenosylcobalamin [extracellular space] + ATP [cytosol] + Water [cytosol] → Adenosylcobalamin [cytosol] + ADP [cytosol] + proton [cytosol] + hydrogenphosphate [cytosol]
   Genes: g.28900.CDS.1472 and unknown gene and g.28900.CDS.1867

8. L-Alanine Reversible Transport via Proton Symport
   L-alanine [extracellular space] + proton [extracellular space] ⇌ L-alanine [cytosol] + proton [cytosol]

9. AMP transport in via proton symport, irreversible
   AMP [extracellular space] + proton [extracellular space] → AMP [cytosol] + proton [cytosol]

10. L arginine transport in via proton symport
   L-argininium(1+) [extracellular space] + proton [extracellular space] → L-argininium(1+) [cytosol] + proton [cytosol]

11. L-asparagine reversible transport via proton symport
   L-asparagine [extracellular space] + proton [extracellular space] ⇌ L-asparagine [cytosol] + proton [cytosol]
   Genes: g.28900.CDS.2033

12. L-aspartate reversible transport via proton symport
   L-aspartate(1-) [extracellular space] + proton [extracellular space] ⇌ L-aspartate(1-) [cytosol] + proton [cytosol]
   Genes: unknown gene and g.28900.CDS.2033

13. Calcium transport via proton antiport, irreversible
   calcium(2+) [extracellular space] + proton [cytosol] → calcium(2+) [cytosol] + proton [extracellular space]
   Genes: unknown gene

14. Cob(1)alamin transport via ABC system, EC 3.6.3.33
   ATP [cytosol] + Cob(I)alamin [extracellular space] + Water [cytosol] → ADP [cytosol] + Cob(I)alamin [cytosol] + proton [cytosol] + hydrogenphosphate [cytosol]
   Genes: g.28900.CDS.1867 and unknown genes and g.28900.CDS.1472

15. Cob(II)alamin transport via ABC system
   ATP [cytosol] + Cob(II)alamin [extracellular space] + Water [cytosol] → ADP [cytosol] + Cob(II)alamin [cytosol] + proton [cytosol] + hydrogenphosphate [cytosol]
   Genes: g.28900.CDS.1472 and unknown gene and g.28900.CDS.1867

16. cadmium transport out via ABC system, EC 3.6.3.3, 3.6.3.46
   ATP [cytosol] + Cadmium [cytosol] + Water [cytosol] → ADP [cytosol] + Cadmium [extracellular space] + proton [cytosol] + hydrogenphosphate [cytosol]
   Genes: g.28900.CDS.344 or g.28900.CDS.2244 or g.28900.CDS.732

17. cadmium transport out via antiport, reversible
   Cadmium [cytosol] + proton [extracellular space] + potassium [extracellular space] ⇌ Cadmium [extracellular space] + proton [cytosol] + potassium [cytosol]
   Genes: g.28900.CDS.510

18. potassium proton antiporter
   proton [extracellular space] + potassium [cytosol] ⇌ proton [cytosol] + potassium [extracellular space]
   Genes: g.28900.CDS.867 or g.28900.CDS.160

19. Zinc transport out via antiport
   proton [extracellular space] + potassium [extracellular space] + Zinc [cytosol] ⇌ proton [cytosol] + potassium [cytosol] + Zinc [extracellular space]
   Genes: g.28900.CDS.510

20. Cys-Gly Transport in via Proton Symport
   L-cysteinylglycine [extracellular space] + 2 proton [extracellular space] → L-cysteinylglycine [cytosol] + 2 proton [cytosol]

21. CO2 Transporter via Diffusion
   carbon dioxide [extracellular space] ⇌ carbon dioxide [cytosol]
   Genes: unknown gene

22. chromate transport out via proton antiport
   chromate [cytosol] + proton [extracellular space] ⇌ chromate [extracellular space] + proton [cytosol]
   Genes: g.28900.CDS.371 or g.28900.CDS.612

23. cytosine transport inout via proton symporter
   cytosine [extracellular space] + proton [extracellular space] ⇌ cytosine [cytosol] + proton [cytosol]

24. Cytidine Transport in via Proton Symport, Reversible
   Cytidine [extracellular space] + proton [extracellular space] ⇌ Cytidine [cytosol] + proton [cytosol]
   Genes: g.28900.CDS.1569

25. Cobalt transport via ABC system
   ATP [cytosol] + Co2+ [extracellular space] + Water [cytosol] → ADP [cytosol] + Co2+ [cytosol] + proton [cytosol] + hydrogenphosphate [cytosol]

26. deoxyadenosine transport in via proton symport reversible
   2-deoxyadenosine [extracellular space] + proton [extracellular space] ⇌ 2-deoxyadenosine [cytosol] + proton [cytosol]
   Genes: g.28900.CDS.1569 and unknown gene

27. M-diaminopimelic acid ABC transport
   meso-2,6-Diaminoheptanedioate [extracellular space] + ATP [cytosol] + Water [cytosol] → meso-2,6-Diaminoheptanedioate [cytosol] + ADP [cytosol] + proton [cytosol] + hydrogenphosphate [cytosol]
   Genes: unknown gene

28. deoxycytidine transport in via proton symport reversible
   Deoxycytidine [extracellular space] + proton [extracellular space] ⇌ Deoxycytidine [cytosol] + proton [cytosol]
   Genes: g.28900.CDS.1569

29. deoxyguanosine transport in via proton symport
   Deoxyguanosine [extracellular space] + proton [extracellular space] → Deoxyguanosine [cytosol] + proton [cytosol]
   Genes: g.28900.CDS.1569

30. deoxyinosine transport in via proton symport
   Deoxyinosine [extracellular space] + proton [extracellular space] → Deoxyinosine [cytosol] + proton [cytosol]
   Genes: g.28900.CDS.1569

31. deoxyuridine transport in via proton symport
   Deoxyuridine [extracellular space] + proton [extracellular space] → Deoxyuridine [cytosol] + proton [cytosol]
   Genes: g.28900.CDS.1569

32. iron (II) transport via ABC system
   ATP [cytosol] + Fe2+ [extracellular space] + Water [cytosol] → ADP [cytosol] + Fe2+ [cytosol] + proton [cytosol] + hydrogenphosphate [cytosol]
   Genes: g.28900.CDS.2056

33. Fe2 NAD oxidoreductase
   2 Fe2+ + proton + Nicotinamide adenine dinucleotide ⇌ 2 Fe3+ + Nicotinamide adenine dinucleotide - reduced  (cytosol)
   Genes: g.28900.CDS.1354

34. iron (III) transport via ABC system, EC 3.6.3.30
   ATP [cytosol] + Fe3+ [extracellular space] + Water [cytosol] → ADP [cytosol] + Fe3+ [cytosol] + proton [cytosol] + hydrogenphosphate [cytosol]
   Genes: unknown gene

35. formate transport in via proton symport
   Formate [extracellular space] + proton [extracellular space] ⇌ Formate [cytosol] + proton [cytosol]

36. fumarate reversible transport via symport
   Fumarate [extracellular space] + proton [extracellular space] ⇌ Fumarate [cytosol] + proton [cytosol]
   Genes: g.28900.CDS.2033

37. Glycoaldehydye reversible transport
   glycolaldehyde [extracellular space] ⇌ glycolaldehyde [cytosol]

38. D-glucose transport via ABC system, EC 3.6.3.17
   ATP [cytosol] + D-glucose [extracellular space] + Water [cytosol] → ADP [cytosol] + D-glucose [cytosol] + proton [cytosol] + hydrogenphosphate [cytosol]

39. L-glutamine reversible transport via proton symport
   L-glutamine [extracellular space] + proton [extracellular space] ⇌ L-glutamine [cytosol] + proton [cytosol]

40. Glycerol Transport via Channel
   Glycerol [cytosol] ⇌ Glycerol [extracellular space]

41. Glycine Reversible Transport via Proton Symport
   Glycine [extracellular space] + proton [extracellular space] ⇌ Glycine [cytosol] + proton [cytosol]

42. Guanosine Transport in via Proton Symport Reversible
   Guanosine [extracellular space] + proton [extracellular space] ⇌ Guanosine [cytosol] + proton [cytosol]
   Genes: g.28900.CDS.1569

43. oxidized glutathione irreversible uniport
   Oxidized glutathione [extracellular space] → Oxidized glutathione [cytosol]
   Genes: unknown gene

44. Transport of Guanine
   Guanine [extracellular space] ⇌ Guanine [cytosol]

45. guanine transport in via proton symport
   Guanine [extracellular space] + proton [extracellular space] → Guanine [cytosol] + proton [cytosol]

46. H2O Transport via Diffusion
   Water [extracellular space] ⇌ Water [cytosol]
   Genes: unknown gene

47. Heme transport via ABC system, EC 3.6.3.41
   ATP [cytosol] + Water [cytosol] + Protoheme [extracellular space] → ADP [cytosol] + proton [cytosol] + Protoheme [cytosol] + hydrogenphosphate [cytosol]
   Genes: unknown gene

48. Mercury (Hg+2) ABC transporter
   ATP [cytosol] + Water [cytosol] + Hg2+ [cytosol] → ADP [cytosol] + proton [cytosol] + Hg2+ [extracellular space] + hydrogenphosphate [cytosol]
   Genes: g.28900.CDS.344 or g.28900.CDS.2244 or g.28900.CDS.732

49. L-histidine reversible transport via proton symport
   proton [extracellular space] + L-histidine [extracellular space] ⇌ proton [cytosol] + L-histidine [cytosol]
   Genes: unknown gene

50. Hypoxanthine transport irreversible
   Hypoxanthine [extracellular space] → Hypoxanthine [cytosol]
   Genes: g.28900.CDS.1761

51. L-isoleucine transport via ABC system
   ATP [cytosol] + Water [cytosol] + L-isoleucine [extracellular space] → ADP [cytosol] + proton [cytosol] + L-isoleucine [cytosol] + hydrogenphosphate [cytosol]
   Genes: unknown gene

52. Indole transport via proton symport, reversible
   proton [extracellular space] + Indole [extracellular space] ⇌ proton [cytosol] + Indole [cytosol]

53. Inosine Transport in via Proton Symport, Reversible
   proton [extracellular space] + Inosine [extracellular space] ⇌ proton [cytosol] + Inosine [cytosol]
   Genes: g.28900.CDS.1569

54. Isocaproate transport via proton symport
   proton [extracellular space] + Isocaproate [extracellular space] ⇌ proton [cytosol] + Isocaproate [cytosol]

55. Isovalerate transport via proton symport
   proton [extracellular space] + Isovalerate, 3-Methylbutanoate [extracellular space] ⇌ proton [cytosol] + Isovalerate, 3-Methylbutanoate [cytosol]

56. L-leucine reversible transport via proton symport
   proton [extracellular space] + L-leucine [extracellular space] ⇌ proton [cytosol] + L-leucine [cytosol]

57. L-lysine transport out via proton antiport reversible
   proton [extracellular space] + L-lysinium(1+) [cytosol] ⇌ proton [cytosol] + L-lysinium(1+) [extracellular space]
   Genes: g.28900.CDS.1083

58. L-Lactate Reversible Transport via Proton Symport
   proton [extracellular space] + (S)-lactate [extracellular space] ⇌ proton [cytosol] + (S)-lactate [cytosol]
   Genes: g.28900.CDS.784

59. maltose transport via ABC system, EC 3.6.3.19
   ATP [cytosol] + Water [cytosol] + Maltose [extracellular space] → ADP [cytosol] + proton [cytosol] + Maltose [cytosol] + hydrogenphosphate [cytosol]

60. L-malate reversible transport via proton symport
   proton [extracellular space] + (S)-malate(2-) [extracellular space] ⇌ proton [cytosol] + (S)-malate(2-) [cytosol]
   Genes: g.28900.CDS.2033

61. L-methionine-S-oxide reductase, reversible
   L-Methionine Sulfoxide + Reduced thioredoxin ⇌ Water + L-methionine + Oxidized thioredoxin  (cytosol)
   Genes: g.28900.CDS.2277

62. L-methionine reversible transport via proton symport
   proton [extracellular space] + L-methionine [extracellular space] ⇌ proton [cytosol] + L-methionine [cytosol]

63. magnesium transport via ABC system, EC 3.6.3.2
   ATP [cytosol] + Water [cytosol] + magnesium [extracellular space] → ADP [cytosol] + proton [cytosol] + magnesium [cytosol] + hydrogenphosphate [cytosol]
   Genes: unknown gene

64. Menaquinone Secretion/ Uptake (Menaquinone 8)
   Menaquinone 8 [cytosol] ⇌ Menaquinone 8 [extracellular space]

65. manganese transport in via proton symport
   proton [extracellular space] + Mn2+ [extracellular space] → proton [cytosol] + Mn2+ [cytosol]
   Genes: unknown gene

66. Nicotinic acid transport by proton symport reversible
   proton [cytosol] + Nicotinate [cytosol] ⇌ proton [extracellular space] + Nicotinate [extracellular space]

67. Sodium Proton Antiporter (H:Na Is 1:1)
   proton [extracellular space] + Sodium [cytosol] ⇌ proton [cytosol] + Sodium [extracellular space]
   Genes: g.28900.CDS.2539 or g.28900.CDS.521 or (unknown gene and g.28900.CDS.521)

68. Transport of Ammonium ion
   Ammonium [extracellular space] ⇌ Ammonium [cytosol]

69. O2 Transport (Diffusion)
   O2 [extracellular space] ⇌ O2 [cytosol]
   Genes: unknown gene

70. Octadecanoate transport via proton symport
   proton [extracellular space] + octadecanoate (n-C18:0) [extracellular space] → proton [cytosol] + octadecanoate (n-C18:0) [cytosol]
   Genes: unknown gene

71. Fatty Acid Transport via Diffusion
   octadecenoate (n-C18:1) [extracellular space] ⇌ octadecenoate (n-C18:1) [cytosol]

72. Lead (Pb+2) ABC transporter
   ATP [cytosol] + Water [cytosol] + Lead [cytosol] → ADP [cytosol] + proton [cytosol] + Lead [extracellular space] + hydrogenphosphate [cytosol]
   Genes: g.28900.CDS.732 or g.28900.CDS.2244 or g.28900.CDS.344

73. L-phenylalanine reversible transport via proton symport
   proton [extracellular space] + L-phenylalanine [extracellular space] ⇌ proton [cytosol] + L-phenylalanine [cytosol]

74. phosphate transport via ABC system, EC 3.6.3.27
   ATP [cytosol] + Water [cytosol] + hydrogenphosphate [extracellular space] → ADP [cytosol] + proton [cytosol] + 2 hydrogenphosphate [cytosol]

75. PIt7ir
   3 Sodium [extracellular space] + hydrogenphosphate [extracellular space] → 3 Sodium [cytosol] + hydrogenphosphate [cytosol]
   Genes: g.28900.CDS.563

76. Pantothenate transport via ECF transporter
   ATP [cytosol] + Water [cytosol] + (R)-Pantothenate [extracellular space] → ADP [cytosol] + proton [cytosol] + hydrogenphosphate [cytosol] + (R)-Pantothenate [cytosol]

77. propionate transporter, irreversible
   propionate [cytosol] → propionate [extracellular space]

78. L-proline transport via ABC system
   ATP [cytosol] + Water [cytosol] + L-proline [extracellular space] → ADP [cytosol] + proton [cytosol] + hydrogenphosphate [cytosol] + L-proline [cytosol]
   Genes: unknown gene

79. Putrescine-ABC transport, EC 3.6.3.31
   ATP [cytosol] + Water [cytosol] + Putrescine [extracellular space] → ADP [cytosol] + proton [cytosol] + hydrogenphosphate [cytosol] + Putrescine [cytosol]
   Genes: unknown gene

80. Pyridoxamine transport via ECF transporter
   ATP [cytosol] + Water [cytosol] + Pyridoxamine [extracellular space] → ADP [cytosol] + proton [cytosol] + hydrogenphosphate [cytosol] + Pyridoxamine [cytosol]

81. Pyridoxine transport via ECF transporter
   ATP [cytosol] + Water [cytosol] + Pyridoxine [extracellular space] → ADP [cytosol] + proton [cytosol] + hydrogenphosphate [cytosol] + Pyridoxine [cytosol]

82. Pyridoxal transport via ECF transporter
   ATP [cytosol] + Water [cytosol] + Pyridoxal [extracellular space] → ADP [cytosol] + proton [cytosol] + hydrogenphosphate [cytosol] + Pyridoxal [cytosol]

83. Ubiquinone-8 uptake via ABC transporter
   ATP [cytosol] + Water [cytosol] + Ubiquinone-8 [extracellular space] → ADP [cytosol] + proton [cytosol] + hydrogenphosphate [cytosol] + Ubiquinone-8 [cytosol]

84. L-serine reversible transport via proton symport
   proton [extracellular space] + L-serine [extracellular space] ⇌ proton [cytosol] + L-serine [cytosol]

85. Siroheme transport via ABC system
   ATP [cytosol] + Water [cytosol] + Siroheme [extracellular space] → ADP [cytosol] + proton [cytosol] + hydrogenphosphate [cytosol] + Siroheme [cytosol]

86. sulfate transport in via proton symport
   proton [extracellular space] + sulfate [extracellular space] ⇌ proton [cytosol] + sulfate [cytosol]
   Genes: unknown gene

87. spermidine transport via ABC system, EC 3.6.3.31
   ATP [cytosol] + Water [cytosol] + Spermidine [extracellular space] → ADP [cytosol] + proton [cytosol] + hydrogenphosphate [cytosol] + Spermidine [cytosol]
   Genes: unknown gene

88. succinate transport via proton symport
   proton [extracellular space] + Succinate [extracellular space] ⇌ proton [cytosol] + Succinate [cytosol]

89. Thymidine Transport in via Proton Symport Reversible
   proton [extracellular space] + Thymidine [extracellular space] ⇌ proton [cytosol] + Thymidine [cytosol]
   Genes: g.28900.CDS.1569

90. thiamine transport via ABC system
   ATP [cytosol] + Water [cytosol] + Thiamin [extracellular space] → ADP [cytosol] + proton [cytosol] + hydrogenphosphate [cytosol] + Thiamin [cytosol]
   Genes: unknown gene

91. L-threonine reversible transport via proton symport
   proton [extracellular space] + L-threonine [extracellular space] ⇌ proton [cytosol] + L-threonine [cytosol]

92. L-tryptophan reversible transport via proton symport
   proton [extracellular space] + L-tryptophan [extracellular space] ⇌ proton [cytosol] + L-tryptophan [cytosol]
   Genes: unknown gene

93. Tetradecanoate transport via proton symport
   proton [extracellular space] + tetradecanoate (n-C14:0) [extracellular space] → proton [cytosol] + tetradecanoate (n-C14:0) [cytosol]
   Genes: unknown gene

94. L-tyrosine reversible transport via proton symport
   proton [extracellular space] + L-tyrosine [extracellular space] ⇌ proton [cytosol] + L-tyrosine [cytosol]

95. uracil transport in via proton symport
   proton [extracellular space] + uracil [extracellular space] → proton [cytosol] + uracil [cytosol]
   Genes: g.28900.CDS.1763

96. Uridine Transport in via Proton Symport Reversible
   proton [extracellular space] + Uridine [extracellular space] ⇌ proton [cytosol] + Uridine [cytosol]
   Genes: g.28900.CDS.1569

97. L-valine transport via ABC system
   ATP [cytosol] + Water [cytosol] + L-valine [extracellular space] → ADP [cytosol] + proton [cytosol] + hydrogenphosphate [cytosol] + L-valine [cytosol]
   Genes: unknown gene

98. Major Facilitator(MFS) TCDB:2.A.1.14.6
   Chloride [extracellular space] ⇌ Chloride [cytosol]
   Genes: g.28900.CDS.1172

99. Copper transport via ABC system, EC 3.6.3.4
   ATP [cytosol] + Cu2+ [extracellular space] + Water [cytosol] → ADP [cytosol] + Cu2+ [cytosol] + proton [cytosol] + hydrogenphosphate [cytosol]
   Genes: g.28900.CDS.344 or g.28900.CDS.2244 or g.28900.CDS.732

100. Copper export via ATPase, EC 3.6.3, 3.6.3.4
   ATP [cytosol] + Cu2+ [cytosol] + Water [cytosol] → ADP [cytosol] + Cu2+ [extracellular space] + proton [cytosol] + hydrogenphosphate [cytosol]
   Genes: g.28900.CDS.344 or g.28900.CDS.732 or g.28900.CDS.2244

Genes: g.28900.CDS.1569, g.28900.CDS.1472, g.28900.CDS.1867, g.28900.CDS.2033, g.28900.CDS.344, g.28900.CDS.2244, g.28900.CDS.732, g.28900.CDS.510, g.28900.CDS.371, g.28900.CDS.612, g.28900.CDS.1354, g.28900.CDS.2056, g.28900.CDS.1761, g.28900.CDS.867, g.28900.CDS.160, g.28900.CDS.1083, g.28900.CDS.784, g.28900.CDS.2277, g.28900.CDS.2539, g.28900.CDS.521, g.28900.CDS.563, g.28900.CDS.1763, g.28900.CDS.1172